Fructose and mannose metabolism in Bacteroides sp. CAG:443 (metagenomic species pangenome msp_0096)
Subsystem of Gut microbiome atlas model msp_0096, a genome-scale metabolic model of Bacteroides sp. CAG:443 (metagenomic species pangenome msp_0096). It holds 15 reactions.
The model file names no subsystems; reactions are grouped by the subsystem or pathway that their identifiers have in BiGG, VMH, KEGG or MetaCyc, so a group may be only a fragment of its pathway.

reaction | equation | compartment | EC | gene rule | PMID
ATP:D-fructose 1-phosphotransferase | ATP + D-Fructose → ADP + D-fructose-1-phosphate | cytosol | 2.7.1.3 | - | -
D-Fructose 1-phosphate D-glyceraldehyde-3-phosphate-lyase | D-fructose-1-phosphate → Glycerone-phosphate + D-Glyceraldehyde | cytosol | 4.1.2.13 | - | -
L-Fuculose-1-phosphate lactaldehyde-lyase | L-Fuculose1-phosphate ⇌ Glycerone-phosphate + L-Lactaldehyde | cytosol | 4.1.2.17 | - | -
L-Rhamnulose-1-phosphate lactaldehyde-lyase | L-Rhamnulose 1-phosphate ⇌ Glycerone-phosphate + L-Lactaldehyde | cytosol | 4.1.2.19 | - | -
alpha-D-Glucose:NADP+ 1-oxidoreductase | NADPH + D-Glucose + H+ → NADP + Sorbitol | cytosol | 1.1.1.21 | - | -
L-Rhamnose ketol-isomerase | L-Rhamnose ⇌ L-Rhamnulose | cytosol | 5.3.1.14 | - | -
ATP:L-rhamnulose 1-phosphotransferase | ATP + L-Rhamnulose ⇌ ADP + L-Rhamnulose 1-phosphate | cytosol | 2.7.1.5 | - | -
ATP:6-deoxy-L-galactose 1-phosphotransferase | ATP + L-Fucose ⇌ ADP + L-Fucose 1-phosphate | cytosol | 2.7.1.52 | - | -
ATP:L-fuculose 1-phosphotransferase | ATP + L-Fuculose → ADP + L-Fuculose1-phosphate | cytosol | 2.7.1.51 | - | -
D-sorbitol-6-phosphate:NAD 2-oxidoreductase | NAD + Sorbitol 6-phosphate ⇌ NADH + H+ + D-fructose-6-phosphate | cytosol | 1.1.1.140 | - | -
Protein-N(pai)-phosphohistidine:sugar N(pai)-phosphotransferase | H+ + D-Mannose + Protein N-pros-phosphohistidine → D-mannose-6-phosphate + Protein histidine | cytosol | 2.7.1.69 | - | -
D-Mannose 6-phosphate 1,6-phosphomutase | D-mannose-6-phosphate ⇌ D-Mannose1-phosphate | cytosol | 5.4.2.8 | - | -
GTP:alpha-D-mannose-1-phosphate guanylyltransferase | GTP + D-Mannose1-phosphate ⇌ PPi + GDP-mannose | cytosol | 2.7.7.13 | - | -
GDPmannose 4,6-hydro-lyase | GDP-mannose → H2O + GDP-4-dehydro-D-rhamnose | cytosol | 4.2.1.47 | - | -
GDP-L-fucose:NADP+ 4-oxidoreductase (3,5-epimerizing) | NADPH + H+ + GDP-4-dehydro-D-rhamnose → NADP + GDP-L-fucose | cytosol | 1.1.1.271 | - | -